One subsystem of AGORA 1.03 Eggerthella sp. YY7918, a genome-scale metabolic model of Eggerthella sp. YY7918: 15 reactions and 21 genes.

1. acetylornithine transaminase, EC 2.6.1.11
   N(2)-acetyl-L-ornithine + 2-Oxoglutarate <-> 2-acetamido-5-oxopentanoate + L-glutamate(1-)  (cytosol)
   Genes: 502558.6.peg.823

2. glutamate 5-kinase, EC 2.7.2.11
   ATP + L-glutamate(1-) -> ADP + L-Glutamate 5-phosphate  (cytosol)
   Genes: 502558.6.peg.1872

3. Glutamate-5-semialdehyde dehydrogenase, reversible
   L-Glutamate 5-phosphate + H+ + NADPH <-> L-Glutamate 5-semialdehyde + NADP+ + phosphate  (cytosol)
   Genes: 502558.6.peg.1871

4. ornithine transacetylase, EC 2.3.1.35
   N(2)-acetyl-L-ornithine + L-glutamate(1-) <-> N-acetyl-L-glutamate(2-) + Ornithine  (cytosol)
   Genes: 502558.6.peg.129 or 502558.6.peg.821

5. acetylglutamate kinase, EC 2.7.2.8
   N-acetyl-L-glutamate(2-) + ATP -> N-acetyl-L-gamma-glutamyl phosphate(3-) + ADP  (cytosol)
   Genes: 502558.6.peg.822

6. ornithine transaminase, EC 2.6.1.13
   2-Oxoglutarate + Ornithine -> L-Glutamate 5-semialdehyde + L-glutamate(1-)  (cytosol)

7. Agmantine deiminase
   agmatinium(2+) + H2O -> N-Carbamoylputrescine + Ammonium  (cytosol)
   Genes: 502558.6.peg.788 or 502558.6.peg.193 or 502558.6.peg.784

8. allophanate hydrolase, EC 3.5.1.54
   Allophanate + H2O + 3 H+ -> 2 CO2 + 2 Ammonium  (cytosol)
   Genes: 502558.6.peg.222 and 502558.6.peg.221

9. Arginine deiminase
   L-argininium(1+) + H2O -> L-citrulline + Ammonium  (cytosol)
   Genes: 502558.6.peg.1814

10. Carbamate kinase
   ATP + CO2 + Ammonium -> ADP + Carbamoyl phosphate + 2 H+  (cytosol)
   Genes: 502558.6.peg.1811 or 502558.6.peg.1689 or 502558.6.peg.789

11. N-acetylornithine carbamoyltransferase
   N(2)-acetyl-L-ornithine + Carbamoyl phosphate -> N-Acetyl-L-citrulline + phosphate  (cytosol)
   Genes: 502558.6.peg.1812 or 502558.6.peg.191 or 502558.6.peg.791

12. L-Erythro-4-Hydroxyglutamate:2-Oxoglutarate Aminotransferase, EC 2.6.1.23
   2-Oxoglutarate + erythro-4-hydroxy-L-glutamate(1-) -> 4-hydroxy-2-oxoglutarate(2-) + L-glutamate(1-)  (cytosol)
   Genes: 502558.6.peg.228

13. 5-Methylthioribose-1-Phosphate Isomerase, EC 5.3.1.23
   5-Methylthio-5-deoxy-D-ribose 1-phosphate <-> 5-Methylthio-5-deoxy-D-ribulose 1-phosphate  (cytosol)
   Genes: 502558.6.peg.1606

14. L-ProlineNADP+ 5-oxidoreductase
   NADP+ + L-proline <-> 1-Pyrroline-5-carboxylate + 2 H+ + NADPH  (cytosol)
   Genes: 502558.6.peg.1959

15. L-ProlineNAD+ 5-Oxidoreductase, EC 1.5.1.2, 1.5.99.8
   NAD+ + L-proline -> 1-Pyrroline-5-carboxylate + 2 H+ + NADH  (cytosol)
   Genes: 502558.6.peg.1959

Subsystem: Arginine and proline metabolism